Tetracycline biosynthesis in Streptococcus dysgalactiae subsp. equisimilis RE378
Subsystem of Path2Models BMID000000142368, a genome-scale metabolic model of Streptococcus dysgalactiae subsp. equisimilis RE378. It holds 1 reaction and 4 genes.
The model assigns no subsystems; reactions are grouped by the KEGG pathway of their KEGG reaction, so a group may be only a fragment of its pathway. Arrows are two-way because the pipeline did not curate directions.

1. Acetyl-CoA:carbon-dioxide ligase (ADP-forming) (MNXR358_i), EC 6.4.1.2
   H(+) + malonyl-CoA(5-) + ADP + phosphate ⇌ acetyl-CoA(4-) + ATP + bicarbonate  (intracellular)
   Genes: GGS_1631 or GGS_1632 or GGS_1633 or GGS_1635